Anaplerotic Reactions in Sinorhizobium meliloti 1021
Subsystem of Smeli (uditakankananonononono/mega27-02-virtual-cell), a genome-scale metabolic model of Sinorhizobium meliloti 1021. It holds 7 reactions and 8 genes.
The model file names no subsystems; reactions are grouped by the subsystem or pathway that their identifiers have in BiGG, VMH, KEGG or MetaCyc, so a group may be only a fragment of its pathway.

1. Isocitrate lyase, EC 4.1.3.1
   Isocitrate => Glyoxylate + Succinate  (cytosol)
   Genes: SMc00768

2. Malate synthase, EC 2.3.3.9
   Acetyl-CoA + Glyoxylate + H2O => CoA + H+ + L-Malate  (cytosol)
   Genes: SMc02581

3. Malic enzyme (NAD), EC 1.1.1.38, 1.1.1.39
   L-Malate + NAD+ => CO2 + NADH + Pyruvate  (cytosol)
   Genes: SMc00169

4. Malic enzyme (NADP), EC 1.1.1.40
   L-Malate + NADP+ => CO2 + NADPH + Pyruvate  (cytosol)
   Genes: SMc00169 or SMc01126

5. Inorganic diphosphatase, EC 3.6.1.1
   H2O + Diphosphate => H+ + 2 Phosphate  (cytosol)
   Genes: SMc00810 or SMc02063 or SMc03239

6. Inorganic triphosphatase, EC 3.6.1.25
   H2O + Inorganic triphosphate => H+ + Phosphate + Diphosphate  (cytosol)
   Genes: SMc00810 or SMc02063

7. Phosphoenolpyruvate carboxykinase, EC 4.1.1.49
   ATP + Oxaloacetate => ADP + CO2 + Phosphoenolpyruvate  (cytosol)
   Genes: SMc02562